C_symbiosum (DriesClose/Validation-PaRMMoSaHN): purine ribonucleosides degradation
Organism: an organism or community that the file does not name
16 reactions and 5 genes.

reaction | equation | compartment | EC | gene rule | PMID
rxn01137_c0: Adenosine aminohydrolase | H2O + H+ + Adenosine -> NH3 + Inosine | cytosol | 3.5.4.4 | NOEMGP_02775 | -
rxn01358_c0: inosine:phosphate alpha-D-ribosyltransferase | Phosphate + Inosine <-> Ribose 1-phosphate + HYXN | cytosol | 2.4.2.1 | NOEMGP_01400 or NOEMGP_02775 | -
rxn01985_c0: Deoxyinosine:orthophosphate ribosyltransferase | Phosphate + Deoxyinosine <-> HYXN + deoxyribose-1-phosphate | cytosol | 2.4.2.2, 2.4.2.4 | NOEMGP_01400 or NOEMGP_02775 or NOEMGP_05580 | -
rxn01446_c0: Deoxyguanosine:orthophosphate ribosyltransferase | Phosphate + Deoxyguanosine <-> Guanine + deoxyribose-1-phosphate | cytosol | 2.4.2.2, 2.4.2.4 | NOEMGP_01400 or NOEMGP_02775 or NOEMGP_05580 | -
rxn01548_c0: guanosine:phosphate alpha-D-ribosyltransferase | Phosphate + Guanosine <-> Ribose 1-phosphate + Guanine | cytosol | 2.4.2.1 | NOEMGP_01400 or NOEMGP_02775 | -
rxn00778_c0: D-Ribose 1,5-phosphomutase | Ribose 1-phosphate <-> ribose-5-phosphate | cytosol | 5.4.2.7, 2.7.5.6 | NOEMGP_05600 or NOEMGP_11010 | -
rxn01138_c0: Adenosine:phosphate alpha-D-ribosyltransferase | Phosphate + Adenosine <-> Adenine + Ribose 1-phosphate | cytosol | 2.4.2.1 | NOEMGP_01400 or NOEMGP_02775 | -
rxn01859_c0: Deoxyadenosine:orthophosphate ribosyltransferase | Phosphate + Deoxyadenosine <-> Adenine + deoxyribose-1-phosphate | cytosol | 2.4.2.1 | NOEMGP_01400 or NOEMGP_02775 | -
rxn01799_c0: deoxyuridine:orthophosphate 2-deoxy-D-ribosyltransferase | Phosphate + Deoxyuridine <-> Uracil + deoxyribose-1-phosphate | cytosol | 2.4.2.2, 2.4.2.4 | NOEMGP_01400 or NOEMGP_02775 or NOEMGP_05580 | -
rxn01986_c0: 2-Deoxy-D-ribose 1-phosphate 1,5-phosphomutase | deoxyribose-1-phosphate <-> deoxyribose-5-phosphate | cytosol | 5.4.2.7, 2.7.5.6 | NOEMGP_05600 | -
rxn01684_c0: purine-nucleoside:phosphate ribosyltransferase | Phosphate + Nebularine <-> Ribose 1-phosphate + Purine | cytosol | 2.4.2.1 | NOEMGP_01400 or NOEMGP_02775 | -
rxn15115_c0: D-Ribose 1,5-phosphomutase | Ribose 1-phosphate <-> alpha-D-Ribose 5-phosphate | cytosol | 5.4.2.7, 2.7.5.6 | NOEMGP_05600 or NOEMGP_11010 | -
rxn01646_c0: N-Ribosylnicotinamide:orthophosphate ribosyltransferase | Phosphate + N-Ribosylnicotinamide -> H+ + Ribose 1-phosphate + Nicotinamide | cytosol | 2.4.2.1 | NOEMGP_01400 or NOEMGP_02775 | -
rxn01647_c0: Nicotinate D-ribonucleoside:orthophosphate ribosyltransferase | Phosphate + Nicotinate D-ribonucleoside -> H+ + Ribose 1-phosphate + Niacin | cytosol | 2.4.2.1 | NOEMGP_01400 or NOEMGP_02775 | -
rxn01649_c0: Xanthosine:orthophosphate ribosyltransferase | Phosphate + Xanthosine -> Ribose 1-phosphate + XAN | cytosol | 2.4.2.1 | NOEMGP_01400 or NOEMGP_02775 | -
rxn01858_c0: Deoxyadenosine aminohydrolase | H2O + H+ + Deoxyadenosine -> NH3 + Deoxyinosine | cytosol | 3.5.4.4 | NOEMGP_02775 | -